# Cardiolipin Biosynthesis CL(16:0/20:4(5Z,8Z,11Z,14Z)/20:4(5Z,8Z,11Z,14Z)/20:4(5Z,8Z,11Z,14Z)) (SMP0098659, PW099682)

Organism: Drosophila melanogaster
Category: Metabolic

## Summary
Cardiolipin (CL) is an important component of the inner mitochondrial membrane where it constitutes about 20% of the total lipid composition. It is essential for the optimal function of numerous enzymes that are involved in mitochondrial energy metabolism (Wikipedia). Cardiolipin biosynthesis occurs mainly in the mitochondria, but there also exists an alternative synthesis route for CDP-diacylglycerol that takes place in the endoplasmic reticulum. This second route may supplement this pathway. All membrane-localized enzymes are coloured dark green in the image. First, dihydroxyacetone phosphate (or glycerone phosphate) from glycolysis is used by the cytosolic enzyme glycerol-3-phosphate dehydrogenase [NAD(+)] to synthesize sn-glycerol 3-phosphate. Second, the mitochondrial outer membrane enzyme glycerol-3-phosphate acyltransferase esterifies an acyl-group to the sn-1 position of sn-glycerol 3-phosphate to form 1-acyl-sn-glycerol 3-phosphate (lysophosphatidic acid or LPA). Third, the enzyme 1-acyl-sn-glycerol-3-phosphate acyltransferase converts LPA into phosphatidic acid (PA or 1,2-diacyl-sn-glycerol 3-phosphate) by esterifying an acyl-group to the sn-2 position of the glycerol backbone. PA is then transferred to the inner mitochondrial membrane to continue cardiolipin synthesis. Fourth, magnesium-dependent phosphatidate cytidylyltransferase catalyzes the conversion of PA into CDP-diacylglycerol. Fifth, CDP-diacylglycerol--glycerol-3-phosphate 3-phosphatidyltransferase synthesizes phosphatidylglycerophosphate (PGP). Sixth, phosphatidylglycerophosphatase and protein-tyrosine phosphatase dephosphorylates PGP to form phosphatidylglycerol (PG). Last, cardiolipin synthase catalyzes the synthesis of cardiolipin by transferring a phosphatidyl group from a second CDP-diacylglycerol to PG. It requires a divalent metal cation cofactor.

## Steps
1. NADH + Dihydroxyacetone phosphate + Hydrogen Ion => NAD + Glycerol 3-phosphate; catalyst: Glycerol-3-phosphate dehydrogenase [NAD(+)], cytoplasmic (Gpdh)
2. Palmityl-CoA + Glycerol 3-phosphate => Coenzyme A + LPA(16:0/0:0); catalyst: BcDNA.GH07066 (mino)
3. Arachidonyl-CoA + LPA(16:0/0:0) => Coenzyme A + PA(16:0/20:4(5Z,8Z,11Z,14Z)); catalyst: 1-acyl-sn-glycerol-3-phosphate acyltransferase (Agpat1)
4. Transport: PA(16:0/20:4(5Z,8Z,11Z,14Z)) [Mitochondrial Outer Membrane] => PA(16:0/20:4(5Z,8Z,11Z,14Z)) [Mitochondrial Inner Membrane]
5. Cytidine triphosphate + PA(16:0/20:4(5Z,8Z,11Z,14Z)) => CDP-DG(16:0/20:4(5Z,8Z,11Z,14Z)) + Pyrophosphate; catalyst: Phosphatidate cytidylyltransferase (CdsA-RA); EC 2.7.7.41
6. CDP-DG(16:0/20:4(5Z,8Z,11Z,14Z)) + Glycerol 3-phosphate => Cytidine monophosphate + PGP(16:0/20:4(5Z,8Z,11Z,14Z)); catalyst: CDP-diacylglycerol--glycerol-3-phosphate 3-phosphatidyltransferase (PL D); EC 2.7.8.5
7. Water + PGP(16:0/20:4(5Z,8Z,11Z,14Z)) => PG(16:0/20:4(5Z,8Z,11Z,14Z)) + Phosphate; catalyst: Phosphatidylglycerophosphatase and protein-tyrosine phosphatase 1 (PTPMT1)
8. PG(16:0/20:4(5Z,8Z,11Z,14Z)) + CDP-DG(20:4(5Z,8Z,11Z,14Z)/20:4(5Z,8Z,11Z,14Z)) => Cytidine monophosphate + CL(16:0/20:4(5Z,8Z,11Z,14Z)/20:4(5Z,8Z,11Z,14Z)/20:4(5Z,8Z,11Z,14Z)); catalyst: Probable cardiolipin synthase (CMP-forming) (CLS)

## Linked pathways
Glycolysis via Dihydroxyacetone phosphate

## Proteins
Phosphatidate cytidylyltransferase (CdsA-RA, B6IDT4); BcDNA.GH07066 (mino, Q9Y137); 1-acyl-sn-glycerol-3-phosphate acyltransferase (Agpat1, Q9VYJ4); Glycerol-3-phosphate dehydrogenase [NAD(+)], cytoplasmic (Gpdh, Q9VML0); CDP-diacylglycerol--glycerol-3-phosphate 3-phosphatidyltransferase (PL D, Q9VE36); Phosphatidylglycerophosphatase and protein-tyrosine phosphatase 1 (PTPMT1, Q9VCI6); Probable cardiolipin synthase (CMP-forming) (CLS, Q9VBN4)

## Metabolites
Arachidonyl-CoA; CDP-DG(16:0/20:4(5Z,8Z,11Z,14Z)); CDP-DG(20:4(5Z,8Z,11Z,14Z)/20:4(5Z,8Z,11Z,14Z)); CL(16:0/20:4(5Z,8Z,11Z,14Z)/20:4(5Z,8Z,11Z,14Z)/20:4(5Z,8Z,11Z,14Z)); Coenzyme A; Cytidine monophosphate; Cytidine triphosphate; Dihydroxyacetone phosphate; Glycerol 3-phosphate; Hydrogen Ion; LPA(16:0/0:0); NAD; NADH; PA(16:0/20:4(5Z,8Z,11Z,14Z)); PG(16:0/20:4(5Z,8Z,11Z,14Z)); PGP(16:0/20:4(5Z,8Z,11Z,14Z)); Palmityl-CoA; Phosphate; Pyrophosphate; Water